Selenocompound metabolism - Wolbachia endosymbiont of Culex quinquefasciatus Pel
KEGG pathway wpi00450
Organism: Wolbachia endosymbiont of Culex quinquefasciatus Pel (Prokaryotes > Bacteria > Alphaproteobacteria > Wolbachia)
The steps and any description are KEGG's general ones. This genome's genes are matched to them by orthology.
Class: Metabolism > Metabolism of other amino acids

Reactions:
  L-Selenocystathionine => Selenohomocysteine. L-Selenocystathionine + H2O <=> Selenohomocysteine + Ammonia + Pyruvate (R04941, EC 4.4.1.13). Catalysed by cysteine-S-conjugate beta-lyase: metC (WP0138).
  L-Selenomethionine => Selenomethionyl-tRNA(Met). ATP + L-Selenomethionine + tRNA(Met) <=> AMP + Diphosphate + Selenomethionyl-tRNA(Met) (R04773, EC 6.1.1.10). Catalysed by methionyl-tRNA synthetase: metG (WP0118).
  Selenite => Hydrogen selenide. Hydrogen selenide + 3 NADP+ + 3 H2O <=> Selenite + 3 NADPH + 5 H+ (R03596, EC 1.8.1.9). Catalysed by thioredoxin reductase (NADPH): trxB (WP0150), WP1010.
  Methylselenic acid => Methaneselenol. 2 NADPH + 2 H+ + Methylselenic acid <=> 2 NADP+ + 2 H2O + Methaneselenol (R09372, EC 1.8.1.9). Catalysed by thioredoxin reductase (NADPH): trxB, WP1010.
